Cardiolipin Biosynthesis CL(22:6(4Z,7Z,10Z,13Z,16Z,19Z)/22:5(4Z,7Z,10Z,13Z,16Z)/18:4(6Z,9Z,12Z,15Z)/22:5(4Z,7Z,10Z,13Z,16Z)) (SMP0341283)

Organism: Mus musculus
Category: Metabolite Pathway / Metabolic

Description:
Cardiolipin (CL) is an important component of the inner mitochondrial membrane where it constitutes about 20% of the total lipid composition. It is essential for the optimal function of numerous enzymes that are involved in mitochondrial energy metabolism (Wikipedia). Cardiolipin biosynthesis occurs mainly in the mitochondria, but there also exists an alternative synthesis route for CDP-diacylglycerol that takes place in the endoplasmic reticulum. This second route may supplement this pathway. All membrane-localized enzymes are coloured dark green in the image. First, dihydroxyacetone phosphate (or glycerone phosphate) from glycolysis is used by the cytosolic enzyme glycerol-3-phosphate dehydrogenase [NAD(+)] to synthesize sn-glycerol 3-phosphate. Second, the mitochondrial outer membrane enzyme glycerol-3-phosphate acyltransferase esterifies an acyl-group to the sn-1 position of sn-glycerol 3-phosphate to form 1-acyl-sn-glycerol 3-phosphate (lysophosphatidic acid or LPA). Third, the enzyme 1-acyl-sn-glycerol-3-phosphate acyltransferase converts LPA into phosphatidic acid (PA or 1,2-diacyl-sn-glycerol 3-phosphate) by esterifying an acyl-group to the sn-2 position of the glycerol backbone. PA is then transferred to the inner mitochondrial membrane to continue cardiolipin synthesis. Fourth, magnesium-dependent phosphatidate cytidylyltransferase catalyzes the conversion of PA into CDP-diacylglycerol. Fifth, CDP-diacylglycerol--glycerol-3-phosphate 3-phosphatidyltransferase synthesizes phosphatidylglycerophosphate (PGP). Sixth, phosphatidylglycerophosphatase and protein-tyrosine phosphatase dephosphorylates PGP to form phosphatidylglycerol (PG). Last, cardiolipin synthase catalyzes the synthesis of cardiolipin by transferring a phosphatidyl group from a second CDP-diacylglycerol to PG. It requires a divalent metal cation cofactor.

References:
PMID 3027100, PMID 3755721, PMID 3015943, PMID 1721057, PMID 16682971, PMID 16141072